Cardiolipin Biosynthesis CL(i-16:0/i-16:0/i-18:0/25:0) (SMP0519118, PW546596)

Organism: Mus musculus
Category: Metabolite Pathway / Metabolic
Propagated by homology from PW467665

Reactions among these elements
1. Dihydroxyacetone phosphate + NADH => Glycerol 3-phosphate + NAD; catalysed by Glycerol-3-phosphate dehydrogenase [NAD(+)], cytoplasmic (Gpd1)

Proteins
Glycerol-3-phosphate dehydrogenase [NAD(+)], cytoplasmic (Gpd1, P13707); Glycerol-3-phosphate dehydrogenase [NAD(+)], cytoplasmic (Gpd1, Q5DTS5); 1-Acyl-sn-glycerol-3-phosphate acyltransferase epsilon (Agpat5, Q9D1E8); 1-acyl-sn-glycerol-3-phosphate acyltransferase epsilon (Agpat5, Q8CGN6); Phosphatidate cytidylyltransferase 2 (Cds2, Q99L43); Phosphatidate cytidylyltransferase 2 (Cds2, Q6NSU1); CDP-diacylglycerol--glycerol-3-phosphate 3-phosphatidyltransferase, mitochondrial (Pgs1, Q8BHF7); CDP-diacylglycerol--glycerol-3-phosphate 3-phosphatidyltransferase, mitochondrial (Pgs1, Q8R4R7); Phosphatidylglycerophosphatase and protein-tyrosine phosphatase 1 (Ptpmt1, Q66GT5); Phosphatidylglycerophosphatase and protein-tyrosine phosphatase 1 (Ptpmt1, Q9D622); Glycerol-3-phosphate acyltransferase; Cardiolipin synthase

Genes in the diagram
Gpam, Crls1

Metabolites
CDP-DG(i-16:0/i-16:0); Coenzyme A; Cytidine monophosphate; Cytidine triphosphate; Dihydroxyacetone phosphate; Glycerol 3-phosphate; Hydrogen Ion; Isohexadecanoyl-CoA; NAD; NADH; PG(16:0/16:0); Phosphate; Pyrophosphate; Water

Description
Cardiolipin (CL) is an important component of the inner mitochondrial membrane where it constitutes about 20% of the total lipid composition. It is essential for the optimal function of numerous enzymes that are involved in mitochondrial energy metabolism (Wikipedia). Cardiolipin biosynthesis occurs mainly in the mitochondria, but there also exists an alternative synthesis route for CDP-diacylglycerol that takes place in the endoplasmic reticulum. This second route may supplement this pathway. All membrane-localized enzymes are coloured dark green in the image. First, dihydroxyacetone phosphate (or glycerone phosphate) from glycolysis is used by the cytosolic enzyme glycerol-3-phosphate dehydrogenase [NAD(+)] to synthesize sn-glycerol 3-phosphate. Second, the mitochondrial outer membrane enzyme glycerol-3-phosphate acyltransferase esterifies an acyl-group to the sn-1 position of sn-glycerol 3-phosphate to form 1-acyl-sn-glycerol 3-phosphate (lysophosphatidic acid or LPA). Third, the enzyme 1-acyl-sn-glycerol-3-phosphate acyltransferase converts LPA into phosphatidic acid (PA or 1,2-diacyl-sn-glycerol 3-phosphate) by esterifying an acyl-group to the sn-2 position of the glycerol backbone. PA is then transferred to the inner mitochondrial membrane to continue cardiolipin synthesis. Fourth, magnesium-dependent phosphatidate cytidylyltransferase catalyzes the conversion of PA into CDP-diacylglycerol. Fifth, CDP-diacylglycerol--glycerol-3-phosphate 3-phosphatidyltransferase synthesizes phosphatidylglycerophosphate (PGP). Sixth, phosphatidylglycerophosphatase and protein-tyrosine phosphatase dephosphorylates PGP to form phosphatidylglycerol (PG). Last, cardiolipin synthase catalyzes the synthesis of cardiolipin by transferring a phosphatidyl group from a second CDP-diacylglycerol to PG. It requires a divalent metal cation cofactor.

References
PMID 3027100, PMID 3755721, PMID 3015943, PMID 1721057, PMID 16682971, PMID 16141072